One subsystem of AGORA2 Clostridium bolteae 90A5, a genome-scale metabolic model of Clostridium bolteae 90A5, version 2.01: 10 reactions and 20 genes.

reaction | equation | compartment | EC | gene rule | PMID
6-phospho-beta-galactosidase | H2O + Lactose 6-phosphate <-> 6-Phospho-D-galactose + beta D-glucose | cytosol | 3.2.1.85 | WP_002568581.1 | -
galactose-6-phosphate isomerase | 6-Phospho-D-galactose <-> D-Tagatose 6-phosphate | cytosol | 5.3.1.26 | HMPREF1095_RS04905 or WP_002565175.1 | -
3-Ketolactose galactohydrolase | 3-Ketolactose + H2O <-> 3-Keto-beta-D-galactose + beta D-glucose | cytosol | - | HMPREF1095_RS17355 or HMPREF1095_RS00360 or WP_002568128.1 | -
2-dehydro-3-deoxygalactonokinase | 2-Dehydro-3-deoxy-D-galactonate + ATP -> 2-Dehydro-3-deoxy-D-galactonate 6-phosphate + ADP + H+ | cytosol | 2.7.1.58 | HMPREF1095_RS27530 or WP_002569568.1 or HMPREF1095_RS00575 | -
b-galactosidase | H2O + Lactose -> D-Galactose + D-glucose | cytosol | 3.2.1.23 | (HMPREF1095_RS00360 or HMPREF1095_RS17355 or WP_002568128.1) or HMPREF1095_RS28025 or (WP_002568128.1 or HMPREF1095_RS00360 or HMPREF1095_RS17355) | -
Galactokinase | ATP + D-Galactose -> ADP + D-galactopyranose 1-phosphate + H+ | cytosol | 2.7.1.6 | WP_002564762.1 or HMPREF1095_RS06955 or WP_002564925.1 | -
Galactose-1-Phosphate Uridylyltransferase | D-galactopyranose 1-phosphate + H+ + UTP <-> Diphosphate + UDP-D-galactose(2-) | cytosol | 2.7.7.10, 2.7.7.64 | WP_002569403.1 or HMPREF1095_RS28355 | -
UDPglucose 4-Epimerase | UDPglucose <-> UDP-D-galactose(2-) | cytosol | 5.1.3.2 | HMPREF1095_RS08360 or HMPREF1095_RS25550 or HMPREF1095_RS25560 or WP_002564497.1 | -
UDPglucose-Hexose-1-Phosphate Uridylyltransferase | D-galactopyranose 1-phosphate + UDPglucose <-> D-Glucose 1-phosphate + UDP-D-galactose(2-) | cytosol | 2.7.7.12 | - | -
1,4-Lactone hydroxyacylhydrolase | 1,4-Lactone + H2O <-> 4-Hydroxyacid + H+ | cytosol | - | WP_038282527.1 | -

Subsystem: Galactose metabolism